pentose phosphate pathway (non-oxidative branch) in Lachnobacterium bovis NK4B19
Subsystem of Lachnobacterium_bovis_NK4B19_[LacbovNK4B19_FD]-draft (thh32/MiMiC2), a genome-scale metabolic model of Lachnobacterium bovis NK4B19. It holds 10 reactions and 2 genes.

1. D-Fructose 6-phosphate:D-glyceraldehyde-3-phosphate glycolaldehyde transferase, EC 2.2.1.1
   D-fructose-6-phosphate + Glyceraldehyde3-phosphate <=> D-Xylulose5-phosphate + D-Erythrose4-phosphate  (cytosol)
   Genes: scaffold00015_43513_42599

2. Sedoheptulose-7-phosphate:D-glyceraldehyde-3-phosphate glycolaldehyde transferase, EC 2.2.1.1
   Glyceraldehyde3-phosphate + Sedoheptulose7-phosphate <=> ribose-5-phosphate + D-Xylulose5-phosphate  (cytosol)
   Genes: scaffold00015_43513_42599

3. sedoheptulose-7-phosphate:D-glyceraldehyde-3-phosphate glycolaldehydetransferase, EC 2.2.1.1
   ribose-5-phosphate + Aminofructose 6-phosphate <=> Sedoheptulose7-phosphate + Iminoerythrose 4-phosphate  (cytosol)
   Genes: scaffold00015_43513_42599

4. sedoheptulose-7-phosphate:D-glyceraldehyde-3-phosphate glyceronetransferase, EC 2.2.1.2
   Glyceraldehyde3-phosphate + Sedoheptulose7-phosphate <=> D-fructose-6-phosphate + D-Erythrose4-phosphate  (cytosol)
   Genes: scaffold00015_45195_44563

5. beta-D-Fructose 6-phosphate:D-glyceraldehyde-3-phosphate glycolaldehyde transferase, EC 2.2.1.1
   Glyceraldehyde3-phosphate + 6-O-phosphonato-beta-D-fructofuranose <=> D-Xylulose5-phosphate + D-Erythrose4-phosphate  (cytosol)
   Genes: scaffold00015_43513_42599

6. D-xylulose-5-phosphate:thiamin diphosphate glycolaldehydetransferase, EC 2.2.1.1
   TPP + D-Xylulose5-phosphate <=> Glyceraldehyde3-phosphate + 2-(1,2-Dihydroxyethyl)-TPP  (cytosol)
   Genes: scaffold00015_43513_42599

7. Sedoheptulose-7-phosphate:D-glyceraldehyde-3-phosphate glycolaldehyde transferase, EC 2.2.1.1
   Glyceraldehyde3-phosphate + Sedoheptulose7-phosphate <=> D-Xylulose5-phosphate + alpha-D-Ribose 5-phosphate  (cytosol)
   Genes: scaffold00015_43513_42599

8. sedoheptulose-7-phosphate:D-glyceraldehyde-3-phosphate glycolaldehydetransferase, EC 2.2.1.1
   Aminofructose 6-phosphate + alpha-D-Ribose 5-phosphate <=> Sedoheptulose7-phosphate + Iminoerythrose 4-phosphate  (cytosol)
   Genes: scaffold00015_43513_42599

9. D-Sedoheptulose-7-phosphate:thiamin diphosphate glycolaldehydetransferase, EC 2.2.1.1
   TPP + Sedoheptulose7-phosphate <=> ribose-5-phosphate + 2-(1,2-Dihydroxyethyl)-TPP  (cytosol)
   Genes: scaffold00015_43513_42599

10. D-Sedoheptulose-7-phosphate:thiamin diphosphate glycolaldehydetransferase, EC 2.2.1.1
   TPP + Sedoheptulose7-phosphate <=> 2-(1,2-Dihydroxyethyl)-TPP + alpha-D-Ribose 5-phosphate  (cytosol)
   Genes: scaffold00015_43513_42599